# Metabolic pathways - Opisthocomus hoazin (hoatzin) (part 8 of 12)
KEGG pathway oha01100
Organism: Opisthocomus hoazin (hoatzin) (Eukaryotes > Animals > Birds > other Neoaves)
Derived from the reference map by orthology, which does not show that the pathway is active here.

Further reactions
Deoxyguanosine <=> dGMP. ATP + Deoxyguanosine <=> ADP + dGMP (R01967, EC 2.7.1.113). Catalysed by deoxycitidine/deoxyadenosine/deoxyguanosine kinase: 104326914, DCK (104330338).
Deoxyguanosine <=> dGMP. dGMP + H2O <=> Deoxyguanosine + Orthophosphate (R01968, EC 3.1.3.5, 3.1.3.89). Catalysed by 5'-nucleotidase: 104330164, NT5C1B, NT5C, NT5C1A, NT5M, NT5C2; 5'-deoxynucleotidase: HDDC2 (104327087); 5'-nucleotidase: NT5E.
Deoxyguanosine <=> Guanine. Deoxyguanosine + Orthophosphate <=> Guanine + 2-Deoxy-D-ribose 1-phosphate (R01969, EC 2.4.2.1). Catalysed by purine-nucleoside phosphorylase: PNP.
Dihydrofolate <=> Folate. Dihydrofolate + NAD+ <=> Folate + NADH + H+ (R02235, EC 1.5.1.3). Catalysed by dihydrofolate reductase: DHFR.
Folate <=> Tetrahydrofolate. Tetrahydrofolate + 2 NAD+ <=> Folate + 2 NADH + 2 H+ (R00937, EC 1.5.1.3). Catalysed by dihydrofolate reductase: DHFR.
Tetrahydrofolate <=> 10-Formyltetrahydrofolate. 10-Formyltetrahydrofolate + NADP+ + H2O <=> Tetrahydrofolate + CO2 + NADPH + H+ (R00941, EC 1.5.1.6). Catalysed by formyltetrahydrofolate dehydrogenase: ALDH1L2 (104338031).
5,10-Methylenetetrahydrofolate <=> 5-Methyltetrahydrofolate. 5-Methyltetrahydrofolate + NADP+ <=> 5,10-Methylenetetrahydrofolate + NADPH + H+ (R01224, EC 1.5.1.53). Catalysed by methylenetetrahydrofolate reductase (NADPH): MTHFR (104332674).
Tetrahydrofolate <=> Folinic acid. Folinic acid + L-Glutamate <=> Tetrahydrofolate + N-Formyl-L-glutamate (R03189, EC 2.1.2.5). Catalysed by glutamate formiminotransferase / formiminotetrahydrofolate cyclodeaminase: FTCD.
Folinic acid <=> 5,10-Methenyltetrahydrofolate. ATP + Folinic acid + H+ <=> ADP + Orthophosphate + 5,10-Methenyltetrahydrofolate (R02301, EC 6.3.3.2). Catalysed by 5-formyltetrahydrofolate cyclo-ligase: MTHFS (104337808).
5,10-Methenyltetrahydrofolate <=> 5-Formiminotetrahydrofolate. 5-Formiminotetrahydrofolate + H+ <=> 5,10-Methenyltetrahydrofolate + Ammonia (R02302, EC 4.3.1.4). Catalysed by glutamate formiminotransferase / formiminotetrahydrofolate cyclodeaminase: FTCD.
Tetrahydrofolate <=> 10-Formyltetrahydrofolate. L-Methionyl-tRNA + 10-Formyltetrahydrofolate <=> Tetrahydrofolate + N-Formylmethionyl-tRNA (R03940, EC 2.1.2.9). Catalysed by methionyl-tRNA formyltransferase: MTFMT (104339279).
Tetrahydrofolate <=> 5,10-Methenyltetrahydrofolate. 5'-Phosphoribosylglycinamide + 5,10-Methenyltetrahydrofolate + H2O <=> 5'-Phosphoribosyl-N-formylglycinamide + Tetrahydrofolate (R04326, EC 2.1.2.2). Catalysed by phosphoribosylamine--glycine ligase / phosphoribosylglycinamide formyltransferase / phosphoribosylformylglycinamidine cyclo-ligase: GART, 104328369.
Folate <=> Tetrahydrofolate. Tetrahydrofolate + 2 NADP+ <=> Folate + 2 NADPH + 2 H+ (R00940, EC 1.5.1.3). Catalysed by dihydrofolate reductase: DHFR.
Dihydrofolate <=> Folate. Dihydrofolate + NADP+ <=> Folate + NADPH + H+ (R02236, EC 1.5.1.3). Catalysed by dihydrofolate reductase: DHFR.
L-Methionine <=> 4-Methylthio-2-oxobutanoic acid. L-Methionine + H2O + Oxygen <=> 4-Methylthio-2-oxobutanoic acid + Ammonia + Hydrogen peroxide (R00648, EC 1.4.3.2). Catalysed by L-amino-acid oxidase: IL4I1.
Methanethiol <=> Hydrogen sulfide. Methanethiol + Oxygen + H2O <=> Hydrogen sulfide + Formaldehyde + Hydrogen peroxide (R01851, EC 1.8.3.4). Catalysed by methanethiol oxidase: SELENBP1 (104330183), 104330184.
Thiosulfate <=> Sulfite. Thiosulfate + Cyanide ion <=> Sulfite + Thiocyanate (R01931, EC 2.8.1.1). Catalysed by thiosulfate/3-mercaptopyruvate sulfurtransferase: TST, MPST.
ADP <=> AMP. ADP + H2O <=> AMP + Orthophosphate (R00122, EC 3.6.1.5). Catalysed by apyrase: ENTPD3, ENTPD1, ENTPD8, 104338629, 104338630.
AMP <=> Adenosine. ATP + Adenosine <=> ADP + AMP (R00185, EC 2.7.1.20). Catalysed by adenosine kinase: ADK (104335775).
Adenosine <=> Adenine. Adenosine + Orthophosphate <=> Adenine + alpha-D-Ribose 1-phosphate (R01561, EC 2.4.2.1). Catalysed by purine-nucleoside phosphorylase: PNP; purine-nucleoside/S-methyl-5'-thioadenosine phosphorylase / adenosine deaminase: LACC1.
AMP <=> Adenine. AMP + Diphosphate <=> Adenine + 5-Phospho-alpha-D-ribose 1-diphosphate (R00190, EC 2.4.2.7). Catalysed by adenine phosphoribosyltransferase: APRT (104329139).
P1,P4-Bis(5'-adenosyl)tetraphosphate <=> ATP. P1,P4-Bis(5'-adenosyl)tetraphosphate + H2O <=> ATP + AMP (R00184, EC 3.6.1.17). Catalysed by bis(5'-nucleosidyl)-tetraphosphatase: NUDT2 (104337949).
ATP <=> AMP. ATP + H2O <=> AMP + Diphosphate (R00087, EC 3.6.1.9). Catalysed by ectonucleotide pyrophosphatase/phosphodiesterase family member 1/3: ENPP3, ENPP1.
ATP <=> 3',5'-Cyclic AMP. ATP <=> 3',5'-Cyclic AMP + Diphosphate (R00089, EC 4.6.1.1). Catalysed by adenylate cyclase 1: ADCY1; adenylate cyclase 2: ADCY2; adenylate cyclase 3: ADCY3; adenylate cyclase 5: ADCY5; adenylate cyclase 7: ADCY7; adenylate cyclase 8: ADCY8; adenylate cyclase 9: ADCY9.
3',5'-Cyclic AMP <=> AMP. 3',5'-Cyclic AMP + H2O <=> AMP (R00191, EC 3.1.4.17, 3.1.4.53). Catalysed by cAMP-specific phosphodiesterase 4: PDE4B (104327206), PDE4D (104337715); cGMP-inhibited 3',5'-cyclic phosphodiesterase B: PDE3B; dual 3',5'-cyclic-AMP and -GMP phosphodiesterase 11: PDE11A; calcium/calmodulin-dependent 3',5'-cyclic nucleotide phosphodiesterase: PDE1C, PDE1A; cGMP-dependent 3',5'-cyclic phosphodiesterase: PDE2A; high affinity cAMP-specific 3',5'-cyclic phosphodiesterase 7: PDE7B (104327106), PDE7A (104330545); high affinity cAMP-specific and IBMX-insensitive 3',5'-cyclic phosphodiesterase 8: PDE8A (104334609); cAMP and cAMP-inhibited cGMP 3',5'-cyclic phosphodiesterase 10: PDE10A; cGMP-inhibited 3',5'-cyclic phosphodiesterase A: PDE3A.
dATP <=> dADP. dATP + Pyruvate <=> dADP + Phosphoenolpyruvate (R01138, EC 2.7.1.40). Catalysed by pyruvate kinase: PKM.
dADP <=> dAMP. ATP + dAMP <=> ADP + dADP (R01547, EC 2.7.4.3). Catalysed by adenylate kinase: AK4, AK8, AK1, AK7, AK2, AK5; adenylate kinase: AK6; adenylate/nucleoside-diphosphate kinase: AK9.
dAMP <=> Deoxyadenosine. dAMP + H2O <=> Deoxyadenosine + Orthophosphate (R02088, EC 3.1.3.5, 3.1.3.89). Catalysed by 5'-nucleotidase: 104330164, NT5C1B, NT5C, NT5C1A, NT5M, NT5C2; 5'-deoxynucleotidase: HDDC2; 5'-nucleotidase: NT5E.
Deoxyadenosine <=> Deoxyinosine. Deoxyadenosine + H2O <=> Deoxyinosine + Ammonia (R02556, EC 3.5.4.4). Catalysed by adenosine deaminase: ADA; adenosine deaminase CECR1: ADA2.
Deoxyadenosine <=> Adenine. Deoxyadenosine + Orthophosphate <=> Adenine + 2-Deoxy-D-ribose 1-phosphate (R02557, EC 2.4.2.1). Catalysed by purine-nucleoside phosphorylase: PNP.
dAMP <=> Deoxyadenosine. ATP + Deoxyadenosine <=> ADP + dAMP (R02089, EC 2.7.1.76). Catalysed by deoxycitidine/deoxyadenosine/deoxyguanosine kinase: 104326914, DCK.
Hydrogen sulfide <=> S-Sulfanylglutathione. Hydrogen sulfide + Glutathione + Quinone <=> S-Sulfanylglutathione + Hydroquinone (R11929, EC 1.8.5.8). Catalysed by eukaryotic sulfide quinone oxidoreductase: SQOR (104334602).
Cob(I)yrinate a,c diamide <=> Adenosyl cobyrinate a,c diamide. Cob(I)yrinate a,c diamide + ATP <=> Adenosyl cobyrinate a,c diamide + Triphosphate (R05220, EC 2.5.1.17). Catalysed by cob(I)alamin adenosyltransferase: MMAB.
1-(5'-Phosphoribosyl)-5-amino-4-imidazolecarboxamide <=> 5-Amino-4-imidazolecarboxyamide. 1-(5'-Phosphoribosyl)-5-amino-4-imidazolecarboxamide + Diphosphate <=> 5-Amino-4-imidazolecarboxyamide + 5-Phospho-alpha-D-ribose 1-diphosphate (R04378, EC 2.4.2.7). Catalysed by adenine phosphoribosyltransferase: APRT.
Hypoxanthine <=> Deoxyinosine. Deoxyinosine + Orthophosphate <=> Hypoxanthine + 2-Deoxy-D-ribose 1-phosphate (R02748, EC 2.4.2.1). Catalysed by purine-nucleoside phosphorylase: PNP.
IMP <=> Hypoxanthine. IMP + Diphosphate <=> Hypoxanthine + 5-Phospho-alpha-D-ribose 1-diphosphate (R01132, EC 2.4.2.8). Catalysed by hypoxanthine phosphoribosyltransferase: HPRT1, 104339190.
IMP <=> GMP. IMP + Ammonia + NADP+ <=> GMP + NADPH + H+ (R01134, EC 1.7.1.7). Catalysed by GMP reductase: GMPR (104333857).
Dimethylallyl diphosphate <=> tRNA containing 6-isopentenyladenosine. Dimethylallyl diphosphate + tRNA adenine <=> Diphosphate + tRNA containing 6-isopentenyladenosine (R01122, EC 2.5.1.75). Catalysed by tRNA dimethylallyltransferase: TRIT1 (104336203).
3-Methyl-2-oxobutanoic acid <=> [Dihydrolipoyllysine-residue (2-methylpropanoyl)transferase] S-(2-methylpropanoyl)dihydrolipoyllysine. 3-Methyl-2-oxobutanoic acid + Enzyme N6-(lipoyl)lysine <=> [Dihydrolipoyllysine-residue (2-methylpropanoyl)transferase] S-(2-methylpropanoyl)dihydrolipoyllysine + CO2 (R01701, EC 1.2.4.4). Catalysed by 2-oxoisovalerate dehydrogenase E1 component subunit beta: BCKDHB.
2-Oxobutanoate <=> 2-(alpha-Hydroxypropyl)thiamine diphosphate. 2-Oxobutanoate + Thiamin diphosphate <=> 2-(alpha-Hydroxypropyl)thiamine diphosphate + CO2 (R10996, EC 1.2.4.4). Catalysed by 2-oxoisovalerate dehydrogenase E1 component subunit beta: BCKDHB.
2-(alpha-Hydroxypropyl)thiamine diphosphate <=> Enzyme N6-(S-propyldihydrolipoyl)lysine. 2-(alpha-Hydroxypropyl)thiamine diphosphate + Enzyme N6-(lipoyl)lysine <=> Enzyme N6-(S-propyldihydrolipoyl)lysine + Thiamin diphosphate (R10997, EC 1.2.4.4). Catalysed by 2-oxoisovalerate dehydrogenase E1 component subunit beta: BCKDHB.
(S)-3-Methyl-2-oxopentanoic acid <=> [Dihydrolipoyllysine-residue (2-methylpropanoyl)transferase] S-(2-methylbutanoyl)dihydrolipoyllysine. (S)-3-Methyl-2-oxopentanoic acid + Enzyme N6-(lipoyl)lysine <=> [Dihydrolipoyllysine-residue (2-methylpropanoyl)transferase] S-(2-methylbutanoyl)dihydrolipoyllysine + CO2 (R04225, EC 1.2.4.4). Catalysed by 2-oxoisovalerate dehydrogenase E1 component subunit beta: BCKDHB.
(S)-2-Methylbutanoyl-CoA <=> [Dihydrolipoyllysine-residue (2-methylpropanoyl)transferase] S-(2-methylbutanoyl)dihydrolipoyllysine. (S)-2-Methylbutanoyl-CoA + Enzyme N6-(dihydrolipoyl)lysine <=> CoA + [Dihydrolipoyllysine-residue (2-methylpropanoyl)transferase] S-(2-methylbutanoyl)dihydrolipoyllysine (R03174, EC 2.3.1.168). Catalysed by 2-oxoisovalerate dehydrogenase E2 component (dihydrolipoyl transacylase): DBT.
D-Fructose <=> D-Fructose 6-phosphate. ATP + D-Fructose <=> ADP + D-Fructose 6-phosphate (R00760, EC 2.7.1.1). Catalysed by hexokinase: 104331282, HKDC1, HK1.
D-Fructose 1-phosphate <=> Glycerone phosphate. D-Fructose 1-phosphate <=> Glycerone phosphate + D-Glyceraldehyde (R02568, EC 4.1.2.13). Catalysed by fructose-bisphosphate aldolase, class I: ALDOB.
alpha-D-Glucose <=> beta-D-Glucose (R01602, EC 5.1.3.3). Catalysed by aldose 1-epimerase: GALM.
beta-D-Glucose <=> beta-D-Glucose 6-phosphate. ATP + beta-D-Glucose <=> ADP + beta-D-Glucose 6-phosphate (R01600, EC 2.7.1.1). Catalysed by hexokinase: 104331282, HKDC1, HK1.
beta-D-Glucose <=> beta-D-Glucose 6-phosphate. beta-D-Glucose + ADP <=> beta-D-Glucose 6-phosphate + AMP (R09086, EC 2.7.1.147). Catalysed by ADP-dependent glucokinase: ADPGK.
alpha-D-Glucose <=> Dextrin. Dextrin + H2O <=> D-Glucose + Dextrin (R01791, EC 3.2.1.3). Catalysed by maltase-glucoamylase: SI (104334444), 104338083.
alpha-D-Glucose 6-phosphate <=> alpha-D-Glucose. alpha-D-Glucose 6-phosphate + H2O <=> alpha-D-Glucose + Orthophosphate (R01788, EC 3.1.3.9). Catalysed by glucose-6-phosphatase: G6PC2 (104328990), G6PC1 (104338698).
(Man)1 (Ser/Thr)1 <=> (GlcNAc)1 (Man)1 (Ser/Thr)1. UDP-N-acetyl-D-glucosamine + G13027 <=> UDP + G13026 (R07619, EC 2.4.1.-). Catalysed by beta-1,2-N-acetylglucosaminyltransferase: POMGNT1 (104339507).
(GlcNAc)1 (Man)1 (Ser/Thr)1 <=> (GlcNAc)2 (Man)1 (Ser/Thr)1. UDP-N-acetyl-D-glucosamine + G13026 <=> UDP + G13028 (R07621, EC 2.4.1.-). Catalysed by mannosyl alpha-1,6-glycoprotein beta-1,6-N-acetyl-glucosaminyltransferase, isozyme B: MGAT5B.
CTP <=> CMP. CTP + H2O <=> CMP + Diphosphate (R00515, EC 3.6.1.9, 3.6.1.-). Catalysed by ectonucleotide pyrophosphatase/phosphodiesterase family member 1/3: ENPP3, ENPP1; putative bifunctional nucleoside triphosphate pyrophosphatase / methyltransferase: ASMTL (104326403).
CMP <=> Cytidine. CMP + H2O <=> Cytidine + Orthophosphate (R00511, EC 3.1.3.5, 3.1.3.91). Catalysed by 5'-nucleotidase: 104330164, NT5C1B, NT5C, NT5C1A, NT5M, NT5C2; 5'-nucleotidase: NT5E; 7-methylguanosine nucleotidase: NT5C3A (104328653), NT5C3B (104330600).
Cytidine <=> Uridine. Cytidine + H2O <=> Uridine + Ammonia (R01878, EC 3.5.4.5). Catalysed by cytidine deaminase: CDADC1 (104336917).
Malonate <=> Malonyl-CoA. ATP + Malonate + CoA <=> AMP + Diphosphate + Malonyl-CoA (R12300, EC 6.2.1.76, 6.2.1.-). Catalysed by malonyl-CoA/methylmalonyl-CoA synthetase: ACSF3.
Uracil <=> Pseudouridine 5'-phosphate. Uracil + D-Ribose 5-phosphate <=> Pseudouridine 5'-phosphate + H2O (R01055, EC 4.2.1.70). Catalysed by pseudouridylate synthase / pseudouridine kinase: 104338287.
CMP <=> Cytidine. ATP + Cytidine <=> ADP + CMP (R00513, EC 2.7.1.48). Catalysed by uridine kinase: UCK1 (104329701), UCK2 (104333740), UCKL1 (104338483).
CMP <=> Cytidine. UTP + Cytidine <=> UDP + CMP (R00516). Catalysed by uridine kinase: UCK1, UCK2, UCKL1.
CMP <=> Cytidine. GTP + Cytidine <=> GDP + CMP (R00517, EC 2.7.1.48). Catalysed by uridine kinase: UCK1, UCK2, UCKL1.
CMP <=> Cytidine. dATP + Cytidine <=> dADP + CMP (R01548). Catalysed by uridine kinase: UCK1, UCK2, UCKL1.
CMP <=> Cytidine. dGTP + Cytidine <=> dGDP + CMP (R02091). Catalysed by uridine kinase: UCK1, UCK2, UCKL1.
CMP <=> Cytidine. dCTP + Cytidine <=> dCDP + CMP (R02371). Catalysed by uridine kinase: UCK1, UCK2, UCKL1.
CMP <=> Cytidine. dUTP + Cytidine <=> dUDP + CMP (R02372). Catalysed by uridine kinase: UCK1, UCK2, UCKL1.
CTP <=> CDP. CTP + H2O <=> CDP + Orthophosphate (R00569, EC 3.6.1.5). Catalysed by apyrase: ENTPD3, ENTPD1, ENTPD8, 104338629, 104338630.
CDP <=> CMP. ATP + CMP <=> ADP + CDP (R00512, EC 2.7.4.14). Catalysed by UMP-CMP kinase: CMPK1; UMP-CMP kinase 2, mitochondrial: CMPK2.
CDP <=> CMP. CDP + H2O <=> CMP + Orthophosphate (R00514, EC 3.6.1.5). Catalysed by apyrase: ENTPD3, ENTPD1, ENTPD8, 104338629, 104338630.
UTP <=> UDP. UTP + H2O <=> UDP + Orthophosphate (R00159, EC 3.6.1.5). Catalysed by apyrase: ENTPD3, ENTPD1, ENTPD8, 104338629, 104338630.
dUDP <=> dUMP. ATP + dUMP <=> ADP + dUDP (R02098, EC 2.7.4.9). Catalysed by dTMP kinase: DTYMK.
dUMP <=> dCMP. dCMP + H2O <=> dUMP + Ammonia (R01663, EC 3.5.4.12). Catalysed by dCMP deaminase: DCTD (104334133).
L-Lysine + Biotin <=> Biocytin. Biocytin + H2O <=> Biotin + L-Lysine (R01077, EC 3.5.1.12). Catalysed by biotinidase: BTD (104333320).
D-Proline <=> 1-Pyrroline-2-carboxylate. D-Proline + Oxygen <=> 1-Pyrroline-2-carboxylate + Hydrogen peroxide (R02894, EC 1.4.3.3). Catalysed by D-amino-acid oxidase: DAO.
Cadaverine <=> 5-Aminopentanal. Cadaverine + H2O + Oxygen <=> 5-Aminopentanal + Ammonia + Hydrogen peroxide (R06740, EC 1.4.3.21). Catalysed by primary-amine oxidase: 104338694, 104338695, 104338696.
L-Serine <=> D-Serine (R00589, EC 5.1.1.18). Catalysed by serine racemase: SRR (104332813).
L-Serine <=> L-Cysteine. L-Serine + Hydrogen sulfide <=> L-Cysteine + H2O (R00891, EC 4.2.1.22). Catalysed by cystathionine beta-synthase: 104327697, 104327742.
L-Serine <=> 5,10-Methylenetetrahydromethanopterin. L-Serine + 5,6,7,8-Tetrahydromethanopterin <=> 5,10-Methylenetetrahydromethanopterin + Glycine + H2O (R09099, EC 2.1.2.1). Catalysed by glycine hydroxymethyltransferase: SHMT1, SHMT2.
Chitin <=> N-Acetyl-D-glucosamine. Chitin + H2O <=> N-Acetyl-D-glucosamine + Chitin (R01206, EC 3.2.1.14). Catalysed by chitinase: 104329680.
Chitin <=> Chitobiose. Chitin + H2O <=> Chitobiose + Chitin (R02334, EC 3.2.1.14). Catalysed by chitinase: 104329680.
Chitobiose <=> N-Acetyl-D-glucosamine. Chitobiose + H2O <=> 2 N-Acetyl-D-glucosamine (R00022, EC 3.2.1.52). Catalysed by hexosaminidase: HEXA, HEXB.
Uroporphyrinogen I <=> Coproporphyrinogen I. Uroporphyrinogen I <=> Coproporphyrinogen I + 4 CO2 (R04972, EC 4.1.1.37). Catalysed by uroporphyrinogen decarboxylase: UROD.
Heme <=> Biliverdin. Heme + 3 [Reduced NADPH---hemoprotein reductase] + 3 Oxygen <=> Biliverdin + CO + Fe2+ + 3 [Oxidized NADPH---hemoprotein reductase] + 3 H2O (R00311, EC 1.14.14.18). Catalysed by heme oxygenase 1: HMOX1 (104338020); heme oxygenase 2: HMOX2 (104331023).
Heme <=> Cytochrome c. Cytochrome c <=> Apocytochrome c + Heme (R02480, EC 4.4.1.17). Catalysed by cytochrome c heme-lyase: HCCS (104335438).
Heme <=> Heme O. Heme + H2O + trans,trans-Farnesyl diphosphate <=> Heme O + Diphosphate (R07411, EC 2.5.1.141). Catalysed by heme o synthase: COX10 (104334883).
Heme O <=> Heme A. Heme O + H2O + 2 Acceptor <=> Heme A + 2 Reduced acceptor (R07412, EC 1.17.99.9). Catalysed by heme a synthase: COX15 (104338196).
L-Proline <=> Hydroxyproline. L-Proline + 2-Oxoglutarate + Oxygen <=> Hydroxyproline + Succinate + CO2 (R01252, EC 1.14.11.2). Catalysed by prolyl 4-hydroxylase: P4HA2 (104327487), P4HA1 (104329776), P4HA3 (104334949).
Hydroxyproline <=> L-1-Pyrroline-3-hydroxy-5-carboxylate. Hydroxyproline + NAD+ <=> L-1-Pyrroline-3-hydroxy-5-carboxylate + NADH + H+ (R03291, EC 1.5.1.2). Catalysed by pyrroline-5-carboxylate reductase: PYCR1, PYCR3.
Hydroxyproline <=> L-1-Pyrroline-3-hydroxy-5-carboxylate. Hydroxyproline + NADP+ <=> L-1-Pyrroline-3-hydroxy-5-carboxylate + NADPH + H+ (R03293, EC 1.5.1.2). Catalysed by pyrroline-5-carboxylate reductase: PYCR1, PYCR3.
alpha-D-Ribose 1-phosphate <=> D-Ribose 5-phosphate (R01057, EC 5.4.2.2, 5.4.2.7). Catalysed by phosphoglucomutase: PGM1; phosphoglucomutase / phosphopentomutase: PGM2.
UMP <=> UTP. UTP + H2O <=> UMP + Diphosphate (R00662, EC 3.6.1.9, 3.6.1.-). Catalysed by ectonucleotide pyrophosphatase/phosphodiesterase family member 1/3: ENPP3, ENPP1; putative bifunctional nucleoside triphosphate pyrophosphatase / methyltransferase: ASMTL.
UMP <=> Uridine. UMP + H2O <=> Uridine + Orthophosphate (R00963, EC 3.1.3.5). Catalysed by 5'-nucleotidase: 104330164, NT5C1B, NT5C, NT5C1A, NT5M, NT5C2; 5'-nucleotidase: NT5E.
UMP <=> Uridine. UTP + Uridine <=> UDP + UMP (R00967). Catalysed by uridine kinase: UCK1, UCK2, UCKL1.
UMP <=> Uridine. GTP + Uridine <=> GDP + UMP (R00968, EC 2.7.1.48). Catalysed by uridine kinase: UCK1, UCK2, UCKL1.
UMP <=> Uridine. ITP + Uridine <=> IDP + UMP (R00970). Catalysed by uridine kinase: UCK1, UCK2, UCKL1.
UMP <=> Uridine. dGTP + Uridine <=> dGDP + UMP (R01880). Catalysed by uridine kinase: UCK1, UCK2, UCKL1.
UMP <=> Uridine. dTTP + Uridine <=> dTDP + UMP (R02097). Catalysed by uridine kinase: UCK1, UCK2, UCKL1.
UMP <=> Uridine. dCTP + Uridine <=> dCDP + UMP (R02327). Catalysed by uridine kinase: UCK1, UCK2, UCKL1.
UMP <=> Uridine. dUTP + Uridine <=> dUDP + UMP (R02332). Catalysed by uridine kinase: UCK1, UCK2, UCKL1.
Riboflavin <=> FMN. FMN + H2O <=> Riboflavin + Orthophosphate (R00548, EC 3.1.3.2). Catalysed by low molecular weight phosphotyrosine protein phosphatase: ACP1; lysosomal acid phosphatase: ACP2 (104328088).
FAD <=> FMN. FAD + H2O <=> AMP + FMN (R00160, EC 3.6.1.9). Catalysed by ectonucleotide pyrophosphatase/phosphodiesterase family member 1/3: ENPP3, ENPP1.
Thiamin diphosphate <=> Thiamin monophosphate. Thiamin diphosphate + H2O <=> Thiamin monophosphate + Orthophosphate (R00615, EC 3.6.1.15). Catalysed by nucleoside-triphosphatase: NTPCR.
Thiamin diphosphate <=> Thiamin triphosphate. Thiamin diphosphate + ADP <=> Thiamin triphosphate + AMP (R11319, EC 2.7.4.3). Catalysed by adenylate kinase: AK4, AK8, AK1, AK7, AK2, AK5.
1-Phosphatidyl-D-myo-inositol <=> Inositol 1-phosphate. 1-Phosphatidyl-D-myo-inositol + H2O <=> Inositol 1-phosphate + 1,2-Diacyl-sn-glycerol (R03332, EC 3.1.4.11). Catalysed by phosphatidylinositol phospholipase C, gamma-1: 104335904, PLCG1; phosphatidylinositol phospholipase C, delta: PLCD1, PLCD3, PLCD4; phosphatidylinositol phospholipase C, beta: PLCB2, PLCB4, PLCB1; phosphatidylinositol phospholipase C, gamma-2: PLCG2; phosphatidylinositol phospholipase C, epsilon: PLCE1; phosphatidylinositol phospholipase C, zeta: PLCZ1; phosphatidylinositol phospholipase C, eta: PLCH2, PLCH1.
Inositol 1-phosphate <=> myo-Inositol. Inositol 1-phosphate + H2O <=> myo-Inositol + Orthophosphate (R01185, EC 3.1.3.25). Catalysed by myo-inositol-1(or 4)-monophosphatase: IMPA2, IMPA1.
1-Phosphatidyl-D-myo-inositol <=> 1-Phosphatidyl-1D-myo-inositol 3-phosphate. ATP + 1-Phosphatidyl-D-myo-inositol <=> ADP + 1-Phosphatidyl-1D-myo-inositol 3-phosphate (R03362, EC 2.7.1.137, 2.7.1.154). Catalysed by phosphatidylinositol 3-kinase: PIK3C3 (104335628); phosphatidylinositol-4-phosphate 3-kinase: PIK3C2A (104330100), PIK3C2B (104333025), PIK3C2G (104337113).
1-Phosphatidyl-D-myo-inositol <=> 1-Phosphatidyl-1D-myo-inositol 3-phosphate. 1-Phosphatidyl-1D-myo-inositol 3-phosphate + H2O <=> 1-Phosphatidyl-D-myo-inositol + Orthophosphate (R03363, EC 3.1.3.64, 3.1.3.67). Catalysed by myotubularin: MTM1 (104329541); phosphatidylinositol-3,4,5-trisphosphate 3-phosphatase and dual-specificity protein phosphatase PTEN: PTEN (104330376).
1-Phosphatidyl-D-myo-inositol <=> 1-Phosphatidyl-1D-myo-inositol 4-phosphate. 1-Phosphatidyl-1D-myo-inositol 4-phosphate + H2O <=> 1-Phosphatidyl-D-myo-inositol + Orthophosphate (R11680, EC 3.1.3.-). Catalysed by phosphatidylinositol 4-phosphatase: SACM1L (104335764); phosphatidylinositol 4-phosphatase: INPP5F (104332341).
1-Phosphatidyl-1D-myo-inositol 4-phosphate <=> 1-Phosphatidyl-D-myo-inositol 4,5-bisphosphate. 1-Phosphatidyl-D-myo-inositol 4,5-bisphosphate + H2O <=> 1-Phosphatidyl-1D-myo-inositol 4-phosphate + Orthophosphate (R04404, EC 3.1.3.36). Catalysed by inositol polyphosphate 5-phosphatase INPP5B/F: INPP5B (104334661), OCRL (104335055); inositol polyphosphate 5-phosphatase INPP5E: INPP5E (104336597); synaptojanin: SYNJ1 (104328363), SYNJ2 (104330815).
1-Phosphatidyl-1D-myo-inositol 4-phosphate <=> 1-Phosphatidyl-1D-myo-inositol 3,4-bisphosphate. ATP + 1-Phosphatidyl-1D-myo-inositol 4-phosphate <=> ADP + 1-Phosphatidyl-1D-myo-inositol 3,4-bisphosphate (R05795, EC 2.7.1.154). Catalysed by phosphatidylinositol-4-phosphate 3-kinase: PIK3C2A, PIK3C2B, PIK3C2G.
1-Phosphatidyl-1D-myo-inositol 3,4-bisphosphate <=> 1-Phosphatidyl-1D-myo-inositol 3-phosphate. 1-Phosphatidyl-1D-myo-inositol 3,4-bisphosphate + H2O <=> 1-Phosphatidyl-1D-myo-inositol 3-phosphate + Orthophosphate (R07299, EC 3.1.3.66). Catalysed by inositol polyphosphate-4-phosphatase: INPP4B, INPP4A.
(GlcN)1 (Ino-P)1 <=> 6-(alpha-D-glucosaminyl)-1D-myo-inositol. G00144 + H2O <=> 6-(alpha-D-glucosaminyl)-1D-myo-inositol + Phosphatidate (R06623, EC 3.1.4.50). Catalysed by glycosylphosphatidylinositol phospholipase D: GPLD1 (104335531).
(GlcN)1 (Ino(acyl)-P)1 (Man)3 (EtN)1 (P)1 <=> (GlcN)1 (Ino(acyl)-P)1 (Man)4 (EtN)1 (P)1. Dolichyl phosphate D-mannose + G00149 <=> Dolichyl phosphate + G00140 (R07129, EC 2.4.1.-). Catalysed by GPI mannosyltransferase 4: PIGZ (104338757).
(GlcN)1 (Ino(acyl)-P)1 (Man)4 (EtN)1 (P)1 <=> (GlcN)1 (Ino(acyl)-P)1 (Man)4 (EtN)2 (P)2. Phosphatidylethanolamine + G00140 <=> 1,2-Diacyl-sn-glycerol + G00141 (R05923, EC 2.7.-.-). Catalysed by GPI ethanolamine phosphate transferase 2/3 subunit F: PIGF; GPI ethanolamine phosphate transferase 3 subunit O: PIGO.
(GlcN)1 (Ino(acyl)-P)1 (Man)4 (EtN)2 (P)2 <=> (GlcN)1 (Ino(acyl)-P)1 (Man)4 (EtN)3 (P)3. Phosphatidylethanolamine + G00141 <=> 1,2-Diacyl-sn-glycerol + G00151 (R05924, EC 2.7.-.-). Catalysed by GPI ethanolamine phosphate transferase 2/3 subunit F: PIGF; ethanolamine phosphate transferase 2 subunit G: PIGG.
2-Polyprenyl-6-methoxyphenol <=> 2-Polyprenyl-6-methoxy-1,4-benzoquinone. 2-Polyprenyl-6-methoxyphenol + Oxygen <=> 2-Polyprenyl-6-methoxy-1,4-benzoquinone + H2O (R08773, EC 1.14.13.-). Catalysed by 4-hydroxy-3-polyprenylbenzoate 5-hydroxylase / 2-methoxy-6-polyprenylphenol 4-hydroxylase: COQ6.
2-Polyprenyl-6-methoxy-1,4-benzoquinone <=> 2-Polyprenyl-3-methyl-6-methoxy-1,4-benzoquinone. 2-Polyprenyl-6-methoxy-1,4-benzoquinone + S-Adenosyl-L-methionine <=> 2-Polyprenyl-3-methyl-6-methoxy-1,4-benzoquinone + S-Adenosyl-L-homocysteine (R08774). Catalysed by 2-methoxy-6-polyprenyl-1,4-benzoquinol methylase: COQ5.
2-Polyprenyl-3-methyl-6-methoxy-1,4-benzoquinone <=> 2-Polyprenyl-3-methyl-5-hydroxy-6-methoxy-1,4-benzoquinone. 2-Polyprenyl-3-methyl-6-methoxy-1,4-benzoquinone + Reduced acceptor + Oxygen <=> 2-Polyprenyl-3-methyl-5-hydroxy-6-methoxy-1,4-benzoquinone + Acceptor + H2O (R08775, EC 1.14.13.-). Catalysed by 3-demethoxyubiquinol 3-hydroxylase: COQ7.
UDP-glucose <=> D-Glucose 1-phosphate. UDP-glucose + H2O <=> UMP + D-Glucose 1-phosphate (R00287, EC 3.6.1.9). Catalysed by ectonucleotide pyrophosphatase/phosphodiesterase family member 1/3: ENPP3, ENPP1.
Sucrose <=> D-Glucose + D-Fructose. Sucrose + H2O <=> D-Fructose + D-Glucose (R00801, EC 3.2.1.20). Catalysed by alpha-glucosidase: GAA (104328731); maltase-glucoamylase: SI, 104338083; neutral alpha-glucosidase C: GANC (104328184).
D-Glucose 1-phosphate <=> alpha-D-Glucose 1,6-bisphosphate. 3-Phospho-D-glyceroyl phosphate + D-Glucose 1-phosphate <=> 3-Phospho-D-glycerate + alpha-D-Glucose 1,6-bisphosphate (R01660, EC 2.7.1.106). Catalysed by glucose-1,6-bisphosphate synthase: PGM2L1 (104337390).
UDP-glucuronate <=> D-Glucuronate. UDP-glucuronate + H2O <=> UDP + D-Glucuronate (R08615, EC 2.4.1.17). Catalysed by glucuronosyltransferase: UGT1A1, UGT2B17, 104337119, 104337128, 104337139, 104337149, 104337167, 104338716.
D-Glucuronolactone <=> D-Glucarate. D-Glucuronolactone + NAD+ + 2 H2O <=> D-Glucarate + NADH + H+ (R02957, EC 1.2.1.3). Catalysed by aldehyde dehydrogenase (NAD+): ALDH2, ALDH3A2; aldehyde dehydrogenase family 9 member A1: ALDH9A1; aldehyde dehydrogenase family 7 member A1: ALDH7A1.
L-Arabitol <=> L-Arabinose. L-Arabitol + NAD+ <=> L-Arabinose + NADH + H+ (R01758, EC 1.1.1.21). Catalysed by aldehyde reductase: 104337123, 104337134, 104337135, 104337136.
L-Arabitol <=> L-Arabinose. L-Arabitol + NADP+ <=> L-Arabinose + NADPH + H+ (R01759, EC 1.1.1.21). Catalysed by aldehyde reductase: 104337123, 104337134, 104337135, 104337136.
(GlcNAc)3 (Man)3 (Asn)1 <=> (GlcNAc)3 (LFuc)1 (Man)3 (Asn)1. GDP-L-fucose + G00014 <=> GDP + G10770 (R09319, EC 2.4.1.68). Catalysed by glycoprotein 6-alpha-L-fucosyltransferase: FUT8.
(Gal)1 (GlcNAc)3 (LFuc)1 (Man)3 (Asn)1 <=> (Gal)1 (GlcNAc)2 (LFuc)1 (Man)3 (Asn)1. G13057 + H2O <=> N-Acetyl-D-glucosamine + G13058 (R09323, EC 3.2.1.52). Catalysed by hexosaminidase: HEXD (104334094).
Indole-3-acetaldehyde <=> Indole-3-acetate. Indole-3-acetaldehyde + NAD+ + H2O <=> Indole-3-acetate + NADH + H+ (R02678, EC 1.2.1.3). Catalysed by aldehyde dehydrogenase (NAD+): ALDH2, ALDH3A2; aldehyde dehydrogenase family 9 member A1: ALDH9A1; aldehyde dehydrogenase family 7 member A1: ALDH7A1.
L-Tryptophan <=> Indolepyruvate. L-Tryptophan + H2O + Oxygen <=> Indolepyruvate + Ammonia + Hydrogen peroxide (R00677, EC 1.4.3.2). Catalysed by L-amino-acid oxidase: IL4I1.
3,4-Dihydroxyphenylacetaldehyde <=> 3,4-Dihydroxyphenylacetate. 3,4-Dihydroxyphenylacetaldehyde + NAD+ + H2O <=> 3,4-Dihydroxyphenylacetate + NADH + H+ (R03300, EC 1.2.1.5). Catalysed by aldehyde dehydrogenase (NAD(P)+): 104328554, 104328555.
3,4-Dihydroxyphenylacetaldehyde <=> 3,4-Dihydroxyphenylacetate. 3,4-Dihydroxyphenylacetaldehyde + NADP+ + H2O <=> 3,4-Dihydroxyphenylacetate + NADPH + H+ (R03302, EC 1.2.1.5). Catalysed by aldehyde dehydrogenase (NAD(P)+): 104328554, 104328555.
L-Formylkynurenine <=> Formylanthranilate. L-Formylkynurenine + H2O <=> Formylanthranilate + L-Alanine (R03936, EC 3.7.1.3). Catalysed by kynureninase: KYNU.
Anthranilate <=> L-Kynurenine. L-Kynurenine + H2O <=> Anthranilate + L-Alanine (R00987, EC 3.7.1.3). Catalysed by kynureninase: KYNU.
L-Kynurenine <=> 4-(2-Aminophenyl)-2,4-dioxobutanoate. L-Kynurenine + 2-Oxoglutarate <=> 4-(2-Aminophenyl)-2,4-dioxobutanoate + L-Glutamate (R01956, EC 2.6.1.7). Catalysed by kynurenine---oxoglutarate transaminase / cysteine-S-conjugate beta-lyase / glutamine---phenylpyruvate transaminase: CCBL1, KYAT3; kynurenine/2-aminoadipate aminotransferase: AADAT.
3-Hydroxyanthranilate <=> Cinnavalininate. 2 3-Hydroxyanthranilate + 4 Oxygen <=> Cinnavalininate + 2 Superoxide + 2 Hydrogen peroxide + 2 H+ (R02670, EC 1.11.1.6). Catalysed by catalase: CAT.
Nicotinate D-ribonucleotide <=> Nicotinate. Nicotinate D-ribonucleotide + Diphosphate + ADP + Orthophosphate <=> Nicotinate + 5-Phospho-alpha-D-ribose 1-diphosphate + ATP + H2O + H+ (R01724, EC 6.3.4.21). Catalysed by nicotinate phosphoribosyltransferase: NAPRT (104335909).
1-Methylnicotinamide <=> N1-Methyl-4-pyridone-5-carboxamide. 1-Methylnicotinamide + Oxygen + H2O <=> N1-Methyl-4-pyridone-5-carboxamide + Hydrogen peroxide + H+ (R04085, EC 1.2.3.1). Catalysed by aldehyde oxidase: AOX1.
1-Methylnicotinamide <=> N1-Methyl-2-pyridone-5-carboxamide. 1-Methylnicotinamide + Oxygen + H2O <=> N1-Methyl-2-pyridone-5-carboxamide + Hydrogen peroxide + H+ (R08408, EC 1.2.3.1). Catalysed by aldehyde oxidase: AOX1.
